One subsystem of miBC2022_Adlercreutzia_agrestimuris_DSM109821-draft (thh32/MiMiC2), a genome-scale metabolic model of an organism or community that the file does not name: 19 reactions and 3 genes.

reaction | equation | compartment | EC | gene rule | PMID
Octanoyl-[acyl-carrier protein]:malonyl-[acyl-carrier-protein] C-acyltransferase (decarboxylating) | H+ + Octanoyl-ACP + Malonyl-acyl-carrierprotein- → CO2 + 3-oxodecanoyl-acp + ACP | cytosol | 2.3.1.179, 2.3.1.41 | NODE_1_length_816679_cov_539.332728_246331_247449 or NODE_3_length_287758_cov_510.490171_36394_37629 | -
Tetradecanoyl-[acyl-carrier protein]:malonyl-[acyl-carrier-protein] C-acyltransferase (decarboxylating) | H+ + Myristoyl-ACP + Malonyl-acyl-carrierprotein- → CO2 + ACP + 3-oxohexadecanoyl-acp | cytosol | 2.3.1.179, 2.3.1.41 | NODE_1_length_816679_cov_539.332728_246331_247449 or NODE_3_length_287758_cov_510.490171_36394_37629 | -
dodecanoyl-[acyl-carrier-protein]:malonyl-[acyl-carrier-protein] C-acyltransferase (decarboxylating) | H+ + Dodecanoyl-ACP + Malonyl-acyl-carrierprotein- → CO2 + ACP + 3-oxotetradecanoyl-acp | cytosol | 2.3.1.179, 2.3.1.41 | NODE_1_length_816679_cov_539.332728_246331_247449 or NODE_3_length_287758_cov_510.490171_36394_37629 | -
butyryl-[acyl-carrier protein]:malonyl-[acyl-carrier-protein] C-acyltransferase (decarboxylating) | H+ + Butyryl-ACP + Malonyl-acyl-carrierprotein- → CO2 + ACP + 3-Oxohexanoyl-[acp] | cytosol | 2.3.1.179, 2.3.1.41 | NODE_1_length_816679_cov_539.332728_246331_247449 or NODE_3_length_287758_cov_510.490171_36394_37629 | -
Decanoyl-[acyl-carrier protein]:malonyl-[acyl-carrier-protein] C-acyltransferase (decarboxylating) | H+ + Decanoyl-ACP + Malonyl-acyl-carrierprotein- → CO2 + ACP + 3-oxododecanoyl-acp | cytosol | 2.3.1.179, 2.3.1.41 | NODE_1_length_816679_cov_539.332728_246331_247449 or NODE_3_length_287758_cov_510.490171_36394_37629 | -
hexanoyl-[acyl-carrier protein]:malonyl-[acyl-carrier-protein] C-acyltransferase (decarboxylating) | H+ + Hexanoyl-ACP + Malonyl-acyl-carrierprotein- → CO2 + ACP + 3-oxooctanoyl-acp | cytosol | 2.3.1.179, 2.3.1.41 | NODE_1_length_816679_cov_539.332728_246331_247449 or NODE_3_length_287758_cov_510.490171_36394_37629 | -
Dodecanoyl-[acyl-carrier-protein] hydrolase | H2O + Dodecanoyl-ACP → H+ + ACP + ddca | cytosol | 3.1.2.21 | NODE_3_length_287758_cov_510.490171_198724_196475 | -
3-oxoacyl-[acyl-carrier-protein] synthase (n-C12:1) | H+ + Malonyl-acyl-carrierprotein- + cis-dec-3-enoyl-[acyl-carrier protein] → CO2 + ACP + 3-oxo-cis-dodec-5-enoyl-[acyl-carrier protein] | cytosol | 2.3.1.179, 2.3.1.41 | NODE_3_length_287758_cov_510.490171_36394_37629 | -
3-oxoacyl-[acyl-carrier-protein] synthase (n-C14:1) | H+ + Malonyl-acyl-carrierprotein- + cis-dodec-5-enoyl-[acyl-carrier protein] → CO2 + ACP + 3-oxo-cis-myristol-7-eoyl-[acyl-carrier protein] | cytosol | 2.3.1.179, 2.3.1.41 | NODE_3_length_287758_cov_510.490171_36394_37629 | -
3-oxoacyl-[acyl-carrier-protein] synthase (n-C16:1) | H+ + Malonyl-acyl-carrierprotein- + Tetradecenoyl-ACP → CO2 + ACP + 3-oxo-cis-palm-9-eoyl-[acyl-carrier protein] | cytosol | 2.3.1.179, 2.3.1.41 | NODE_3_length_287758_cov_510.490171_36394_37629 | -
3-oxoacyl-[acyl-carrier-protein] synthase (n-C18:0) | H+ + Malonyl-acyl-carrierprotein- + Palmitoyl-ACP → CO2 + ACP + 3-Oxooctadecanoyl-[acyl-carrier protein] | cytosol | 2.3.1.179, 2.3.1.41 | NODE_3_length_287758_cov_510.490171_36394_37629 | -
3-oxoacyl-[acyl-carrier-protein] synthase (n-C18:1) | H+ + Malonyl-acyl-carrierprotein- + Hexadecenoyl-ACP → CO2 + ACP + 3-oxo-cis-vacc-11-enoyl-[acyl-carrier protein] | cytosol | 2.3.1.179, 2.3.1.41 | NODE_3_length_287758_cov_510.490171_36394_37629 | -
b-ketoacyl synthetase (Iso-C14:0) | 12 H+ + 8 NADPH + 4 Malonyl-acyl-carrierprotein- + Iso-C6:0 ACP → 4 CO2 + 4 H2O + 8 NADP + 4 ACP + Iso-C14:0 ACP | cytosol | 2.3.1.179, 2.3.1.41 | NODE_3_length_287758_cov_510.490171_36394_37629 | -
b-ketoacyl synthetase (Iso-C15:0) | 12 H+ + 8 NADPH + 4 Malonyl-acyl-carrierprotein- + Iso-C7:0 ACP → 4 CO2 + 4 H2O + 8 NADP + 4 ACP + iso-C15:0 ACP | cytosol | 2.3.1.179, 2.3.1.41 | NODE_3_length_287758_cov_510.490171_36394_37629 | -
b-ketoacyl synthetase (C15:0) | 15 H+ + 10 NADPH + 5 Malonyl-acyl-carrierprotein- + Fatty Acid (n-C5:0 ACP) → 5 CO2 + 5 H2O + 10 NADP + 5 ACP + pentadecanoyl-ACP (n-C15:0ACP) | cytosol | 2.3.1.179, 2.3.1.41 | NODE_3_length_287758_cov_510.490171_36394_37629 | -
b-ketoacyl synthetase (Iso-C16:0) | 15 H+ + 10 NADPH + 5 Malonyl-acyl-carrierprotein- + Iso-C6:0 ACP → 5 CO2 + 5 H2O + 10 NADP + 5 ACP + Iso-C16:0 ACP | cytosol | 2.3.1.179, 2.3.1.41 | NODE_3_length_287758_cov_510.490171_36394_37629 | -
b-ketoacyl synthetase (C17:0) | 18 H+ + 12 NADPH + 6 Malonyl-acyl-carrierprotein- + Fatty Acid (n-C5:0 ACP) → 6 CO2 + 6 H2O + 12 NADP + 6 ACP + heptadecanoyl-ACP (n-C17:0ACP) | cytosol | 2.3.1.179, 2.3.1.41 | NODE_3_length_287758_cov_510.490171_36394_37629 | -
MALONYL-ACPDECARBOX-RXN | H+ + Malonyl-acyl-carrierprotein- → CO2 + Acetyl-ACP | cytosol | 2.3.1.179, 2.3.1.41 | NODE_3_length_287758_cov_510.490171_36394_37629 | -
Acyl-[acyl-carrier-protein]:malonyl-[acyl-carrier-protein] C-acyltransferase (decarboxylating) | H+ + Malonyl-acyl-carrierprotein- + Acetyl-ACP → CO2 + ACP + Acetoacetyl-ACP | cytosol | 2.3.1.179, 2.3.1.41 | NODE_1_length_816679_cov_539.332728_246331_247449 or NODE_3_length_287758_cov_510.490171_36394_37629 | -

Genes: NODE_1_length_816679_cov_539.332728_246331_247449, NODE_3_length_287758_cov_510.490171_36394_37629, NODE_3_length_287758_cov_510.490171_198724_196475

Subsystem: tetradecanoate biosynthesis (mitochondria)